Transport, Inner Membrane in an organism or community that the file does not name
Subsystem of bin_9_metaspades (gzampieri/coco_paper), a genome-scale metabolic model of an organism or community that the file does not name. It holds 118 reactions and 68 genes.
The model file names no subsystems; reactions are grouped by the subsystem or pathway that their identifiers have in BiGG, VMH, KEGG or MetaCyc, so a group may be only a fragment of its pathway.

reaction | equation | compartment | EC | gene rule | PMID
1,2 diacylglycerol transport via flipping (periplasm to cytoplasm, n-C12:0) | 1,2-Diacyl-sn-glycerol (didodecanoyl, n-C12:0) [periplasm] => 1,2-Diacyl-sn-glycerol (didodecanoyl, n-C12:0) [cytosol] | several | - | - | -
1,2 diacylglycerol transport via flipping (periplasm to cytoplasm, n-C14:0) | 1,2-Diacyl-sn-glycerol (ditetradecanoyl, n-C14:0) [periplasm] => 1,2-Diacyl-sn-glycerol (ditetradecanoyl, n-C14:0) [cytosol] | several | - | - | -
1,2 diacylglycerol transport via flipping (periplasm to cytoplasm, n-C16:0) | 1,2-Diacyl-sn-glycerol (dihexadecanoyl, n-C16:0) [periplasm] => 1,2-Diacyl-sn-glycerol (dihexadecanoyl, n-C16:0) [cytosol] | several | - | - | -
1,2 diacylglycerol transport via flipping (periplasm to cytoplasm, n-C16:1) | 1,2-Diacyl-sn-glycerol (dihexadec-9-enoyl, n-C16:1) [periplasm] => 1,2-Diacyl-sn-glycerol (dihexadec-9-enoyl, n-C16:1) [cytosol] | several | - | - | -
1,2 diacylglycerol transport via flipping (periplasm to cytoplasm, n-C18:0) | 1,2-Diacyl-sn-glycerol (dioctadecanoyl, n-C18:0) [periplasm] => 1,2-Diacyl-sn-glycerol (dioctadecanoyl, n-C18:0) [cytosol] | several | - | - | -
1,2 diacylglycerol transport via flipping (periplasm to cytoplasm, n-C18:1) | 1,2-Diacyl-sn-glycerol (dioctadec-11-enoyl, n-C18:1) [periplasm] => 1,2-Diacyl-sn-glycerol (dioctadec-11-enoyl, n-C18:1) [cytosol] | several | - | - | -
2-Acyl-sn-glycero-3-phosphatidate (n-C14:1) transporter via facilitated diffusion (periplasm) | 2-tetradec-7-enoyl-sn-glycerol 3-phosphate [periplasm] => 2-tetradec-7-enoyl-sn-glycerol 3-phosphate [cytosol] | several | - | - | -
2-Acyl-sn-glycero-3-phosphoethanolamine (n-C14:1) transporter via facilitated diffusion (periplasm) | 2-Acyl-sn-glycero-3-phosphoethanolamine (n-C14:1) [periplasm] => 2-Acyl-sn-glycero-3-phosphoethanolamine (n-C14:1) [cytosol] | several | - | - | -
2-Acyl-sn-glycero-3-phosphoethanolamine (n-C16:0) transporter via facilitated diffusion (periplasm) | 2-Acyl-sn-glycero-3-phosphoethanolamine (n-C16:0) [periplasm] => 2-Acyl-sn-glycero-3-phosphoethanolamine (n-C16:0) [cytosol] | several | - | - | -
2-Acyl-sn-glycero-3-phosphoethanolamine (n-C18:0) transporter via facilitated diffusion (periplasm) | 2-Acyl-sn-glycero-3-phosphoethanolamine (n-C18:0) [periplasm] => 2-Acyl-sn-glycero-3-phosphoethanolamine (n-C18:0) [cytosol] | several | - | - | -
2-Acyl-sn-glycero-3-phosphoglycerol (n-C14:0) transporter via facilitated diffusion (periplasm) | 2-Acyl-sn-glycero-3-phosphoglycerol (n-C14:0) [periplasm] => 2-Acyl-sn-glycero-3-phosphoglycerol (n-C14:0) [cytosol] | several | - | - | -
2-Acyl-sn-glycero-3-phosphoglycerol (n-C16:1) transporter via facilitated diffusion (periplasm) | 2-Acyl-sn-glycero-3-phosphoglycerol (n-C16:1) [periplasm] => 2-Acyl-sn-glycero-3-phosphoglycerol (n-C16:1) [cytosol] | several | - | - | -
2-Acyl-sn-glycero-3-phosphoglycerol (n-C18:1) transporter via facilitated diffusion (periplasm) | 2-Acyl-sn-glycero-3-phosphoglycerol (n-C18:1) [periplasm] => 2-Acyl-sn-glycero-3-phosphoglycerol (n-C18:1) [cytosol] | several | - | - | -
2DHGLCNkt tpp | H+ [periplasm] + 2-Dehydro-D-gluconate [periplasm] => H+ [cytosol] + 2-Dehydro-D-gluconate [cytosol] | several | - | - | -
2-oxobutanoate transport out via proton symport (periplasm) | 2-Oxobutanoate [cytosol] + H+ [cytosol] => H+ [periplasm] + 2-Oxobutanoate [periplasm] | several | - | - | -
Na+/Isovalerate symport (periplasm) | Sodium [periplasm] + 3-Methylbutanoic acid [periplasm] => Sodium [cytosol] + 3-Methylbutanoic acid [cytosol] | several | - | - | -
4 hydroxyphenylacetate transport in via proton symport periplasm | H+ [periplasm] + 4-Hydroxyphenylacetate [periplasm] => H+ [cytosol] + 4-Hydroxyphenylacetate [cytosol] | several | - | bin_9_metaspades__126_2 | -
5-Dehydro-D-gluconate transport via proton symport, reversible (periplasm) | 5-Dehydro-D-gluconate [periplasm] + H+ [periplasm] <=> 5-Dehydro-D-gluconate [cytosol] + H+ [cytosol] | several | - | bin_9_metaspades__2_5 | -
Adenine transport via proton symport (reversible) (periplasm) | Adenine [periplasm] + H+ [periplasm] <=> Adenine [cytosol] + H+ [cytosol] | several | - | bin_9_metaspades__19_1 | -
D-alanyl-D-alanine (DalaDala) transport via ABC system (periplasm) | ATP [cytosol] + H2O [cytosol] + D-Alanyl-D-alanine [periplasm] => ADP [cytosol] + D-Alanyl-D-alanine [cytosol] + H+ [cytosol] + Phosphate [cytosol] | several | - | (bin_9_metaspades__26_23 and bin_9_metaspades__55_9) or (bin_9_metaspades__26_24 and bin_9_metaspades__55_9) or (bin_9_metaspades__55_9 and bin_9_metaspades__9_4) or (bin_9_metaspades__26_23 and bin_9_metaspades__26_24 and bin_9_metaspades__55_9) or (bin_9_metaspades__1_6 and bin_9_metaspades__33_5 and bin_9_metaspades__55_10 and bin_9_metaspades__55_11) or (bin_9_metaspades__20_13 and bin_9_metaspades__33_5 and bin_9_metaspades__55_10 and bin_9_metaspades__55_11) or (bin_9_metaspades__1_6 and bin_9_metaspades__33_5 and bin_9_metaspades__55_10 and bin_9_metaspades__55_11 and bin_9_metaspades__55_9) | -
L-arabinose transport via ABC system (periplasm) | ATP [cytosol] + H2O [cytosol] + L-Arabinose [periplasm] => ADP [cytosol] + L-Arabinose [cytosol] + H+ [cytosol] + Phosphate [cytosol] | several | 3.6.3.17 | bin_9_metaspades__13_4 or bin_9_metaspades__13_9 | -
L-arabinose transport via proton symport (periplasm) | L-Arabinose [periplasm] + H+ [periplasm] <=> L-Arabinose [cytosol] + H+ [cytosol] | several | - | - | -
L-arginine transport via ABC system (periplasm) | ATP [cytosol] + H2O [cytosol] + L-Arginine [periplasm] => ADP [cytosol] + L-Arginine [cytosol] + H+ [cytosol] + Phosphate [cytosol] | several | 3.6.3.21 | bin_9_metaspades__10_20 or bin_9_metaspades__6_26 or (bin_9_metaspades__6_26 and bin_9_metaspades__8_14) | -
Arginine/agmatine antiport (periplasm) | Agmatine [cytosol] + L-Arginine [periplasm] <=> L-Arginine [cytosol] + Agmatine [periplasm] | several | - | - | -
L-aspartate transport via ABC system (periplasm) | ATP [cytosol] + H2O [cytosol] + L-Aspartate [periplasm] => ADP [cytosol] + L-Aspartate [cytosol] + H+ [cytosol] + Phosphate [cytosol] | several | 3.6.3.21 | bin_9_metaspades__10_20 | -
Cadmium (Cd+2) transport out via proton antiport (periplasm) | Cadmium [cytosol] + H+ [periplasm] + Potassium [periplasm] => H+ [cytosol] + Potassium [cytosol] + Cadmium [periplasm] | several | - | bin_9_metaspades__21_22 or (bin_9_metaspades__27_23 and bin_9_metaspades__27_3) or (bin_9_metaspades__21_22 and bin_9_metaspades__27_23 and bin_9_metaspades__27_3) | -
Cellobiose transport via PEPPyr PTS | Phosphoenolpyruvate [cytosol] + Cellobiose [extracellular space] => Pyruvate [cytosol] + 6pgg c [cytosol] | several | - | - | -
L-Cysteinylglycine (Cys-Gly) transport via ABC system (periplasm) | ATP [cytosol] + H2O [cytosol] + Cys-Gly [periplasm] => ADP [cytosol] + Cys-Gly [cytosol] + H+ [cytosol] + Phosphate [cytosol] | several | - | (bin_9_metaspades__1_6 and bin_9_metaspades__33_5 and bin_9_metaspades__55_10 and bin_9_metaspades__55_11) or (bin_9_metaspades__20_13 and bin_9_metaspades__33_5 and bin_9_metaspades__55_10 and bin_9_metaspades__55_11) or (bin_9_metaspades__1_6 and bin_9_metaspades__33_5 and bin_9_metaspades__55_10 and bin_9_metaspades__55_11 and bin_9_metaspades__55_9) | -
Cobalt transport out via proton antiporter (periplasm) | Co2+ [cytosol] + H+ [periplasm] + Potassium [periplasm] => H+ [cytosol] + Potassium [cytosol] + Co2+ [periplasm] | several | - | bin_9_metaspades__21_22 or (bin_9_metaspades__27_23 and bin_9_metaspades__27_3) or (bin_9_metaspades__21_22 and bin_9_metaspades__27_23 and bin_9_metaspades__27_3) | -
Copper transport via ABC system (periplasm) | ATP [cytosol] + H2O [cytosol] + Cu2+ [periplasm] => ADP [cytosol] + Cu2+ [cytosol] + H+ [cytosol] + Phosphate [cytosol] | several | 3.6.3.4 | bin_9_metaspades__26_15 | -
D-alanine transport in via proton symport (periplasm) | D-Alanine [periplasm] + H+ [periplasm] => D-Alanine [cytosol] + H+ [cytosol] | several | - | - | -
Formaldehyde transport via diffusion (periplasm) | Formaldehyde [periplasm] <=> Formaldehyde [cytosol] | several | - | none (spontaneous) | -
Iron (III) transport via ABC system (GTP) (periplasm) | GTP [cytosol] + H2O [cytosol] + Fe3+ [periplasm] => Fe3+ [cytosol] + GDP [cytosol] + H+ [cytosol] + Phosphate [cytosol] | several | - | bin_9_metaspades__51_5 | -
Sn-glycerol-3-phosphocholine transport via ABC system (periplasm) | ATP [cytosol] + H2O [cytosol] + Sn-Glycero-3-phosphocholine [periplasm] => ADP [cytosol] + Sn-Glycero-3-phosphocholine [cytosol] + H+ [cytosol] + Phosphate [cytosol] | several | - | bin_9_metaspades__86_3 or (bin_9_metaspades__22_16 and bin_9_metaspades__86_3) or (bin_9_metaspades__48_5 and bin_9_metaspades__86_3) or (bin_9_metaspades__86_2 and bin_9_metaspades__86_3) or (bin_9_metaspades__11_55 and bin_9_metaspades__86_2 and bin_9_metaspades__9_13) | -
Sn-glycerol-3-phosphoethanolamine transport via ABC system (periplasm) | ATP [cytosol] + H2O [cytosol] + Sn-Glycero-3-phosphoethanolamine [periplasm] => ADP [cytosol] + Sn-Glycero-3-phosphoethanolamine [cytosol] + H+ [cytosol] + Phosphate [cytosol] | several | - | bin_9_metaspades__86_3 or (bin_9_metaspades__22_16 and bin_9_metaspades__86_3) or (bin_9_metaspades__48_5 and bin_9_metaspades__86_3) or (bin_9_metaspades__86_2 and bin_9_metaspades__86_3) or (bin_9_metaspades__11_55 and bin_9_metaspades__86_2 and bin_9_metaspades__9_13) | -
Sn-glycerol-3-phosphoglycerol transport via ABC system (periplasm) | ATP [cytosol] + H2O [cytosol] + Glycerophosphoglycerol [periplasm] => ADP [cytosol] + Glycerophosphoglycerol [cytosol] + H+ [cytosol] + Phosphate [cytosol] | several | - | bin_9_metaspades__86_3 or (bin_9_metaspades__22_16 and bin_9_metaspades__86_3) or (bin_9_metaspades__48_5 and bin_9_metaspades__86_3) or (bin_9_metaspades__86_2 and bin_9_metaspades__86_3) or (bin_9_metaspades__11_55 and bin_9_metaspades__86_2 and bin_9_metaspades__9_13) | -
Sn-glycerol-3-phosphoethanolamine transport via ABC system (periplasm) | ATP [cytosol] + H2O [cytosol] + Sn-Glycero-3-phospho-1-inositol [periplasm] => ADP [cytosol] + Sn-Glycero-3-phospho-1-inositol [cytosol] + H+ [cytosol] + Phosphate [cytosol] | several | - | bin_9_metaspades__86_3 or (bin_9_metaspades__22_16 and bin_9_metaspades__86_3) or (bin_9_metaspades__48_5 and bin_9_metaspades__86_3) or (bin_9_metaspades__86_2 and bin_9_metaspades__86_3) or (bin_9_metaspades__11_55 and bin_9_metaspades__86_2 and bin_9_metaspades__9_13) | -
Sn-glycerol-3-phosphoserine transport via ABC system (periplasm) | ATP [cytosol] + H2O [cytosol] + Glycerophosphoserine [periplasm] => ADP [cytosol] + Glycerophosphoserine [cytosol] + H+ [cytosol] + Phosphate [cytosol] | several | - | bin_9_metaspades__86_3 or (bin_9_metaspades__22_16 and bin_9_metaspades__86_3) or (bin_9_metaspades__48_5 and bin_9_metaspades__86_3) or (bin_9_metaspades__86_2 and bin_9_metaspades__86_3) or (bin_9_metaspades__11_55 and bin_9_metaspades__86_2 and bin_9_metaspades__9_13) | -
D-galactose transport via ABC system (periplasm) | ATP [cytosol] + H2O [cytosol] + D-Galactose [periplasm] => ADP [cytosol] + D-Galactose [cytosol] + H+ [cytosol] + Phosphate [cytosol] | several | 3.6.3.17 | bin_9_metaspades__10_36 or bin_9_metaspades__3_13 or (bin_9_metaspades__10_36 and bin_9_metaspades__13_8) or (bin_9_metaspades__3_11 and bin_9_metaspades__3_12) or (bin_9_metaspades__3_11 and bin_9_metaspades__3_13) or (bin_9_metaspades__3_12 and bin_9_metaspades__3_13) or (bin_9_metaspades__3_11 and bin_9_metaspades__3_12 and bin_9_metaspades__3_13) | -
D-glucose transport via ABC system (periplasm) | ATP [cytosol] + H2O [cytosol] + D-Glucose [periplasm] => ADP [cytosol] + D-Glucose [cytosol] + H+ [cytosol] + Phosphate [cytosol] | several | 3.6.3.17 | bin_9_metaspades__10_36 or (bin_9_metaspades__10_36 and bin_9_metaspades__13_8) or (bin_9_metaspades__22_16 and bin_9_metaspades__45_11 and bin_9_metaspades__45_12 and bin_9_metaspades__45_13) | -
D-gluconate transport via proton symport, reversible (periplasm) | D-Gluconate [periplasm] + H+ [periplasm] <=> D-Gluconate [cytosol] + H+ [cytosol] | several | - | bin_9_metaspades__2_5 | -
L-glutamine transport via ABC system (periplasm) | ATP [cytosol] + H2O [cytosol] + L-Glutamine [periplasm] => ADP [cytosol] + L-Glutamine [cytosol] + H+ [cytosol] + Phosphate [cytosol] | several | 3.6.3.21 | bin_9_metaspades__10_20 or bin_9_metaspades__6_26 or (bin_9_metaspades__10_20 and bin_9_metaspades__8_14) or (bin_9_metaspades__6_26 and bin_9_metaspades__8_14) | -
L-glutamate transport via ABC system (periplasm) | ATP [cytosol] + H2O [cytosol] + L-Glutamate [periplasm] => ADP [cytosol] + L-Glutamate [cytosol] + H+ [cytosol] + Phosphate [cytosol] | several | 3.6.3.21 | bin_9_metaspades__10_20 | -
L-glutamate transport via proton symport, reversible (periplasm) | L-Glutamate [periplasm] + H+ [periplasm] <=> L-Glutamate [cytosol] + H+ [cytosol] | several | - | - | -
Sn-Glycerol 2-phosphate transport via ABC system (periplasm) | ATP [cytosol] + H2O [cytosol] + Glycerol 2-phosphate [periplasm] => ADP [cytosol] + Glycerol 2-phosphate [cytosol] + H+ [cytosol] + Phosphate [cytosol] | several | - | bin_9_metaspades__86_3 or (bin_9_metaspades__22_16 and bin_9_metaspades__86_3) or (bin_9_metaspades__48_5 and bin_9_metaspades__86_3) | -
Sn-Glycerol 3-phosphate transport via ABC system (periplasm) | ATP [cytosol] + H2O [cytosol] + Glycerol 3-phosphate [periplasm] => ADP [cytosol] + Glycerol 3-phosphate [cytosol] + H+ [cytosol] + Phosphate [cytosol] | several | 3.6.3.20 | bin_9_metaspades__86_3 or (bin_9_metaspades__22_16 and bin_9_metaspades__86_3) or (bin_9_metaspades__48_5 and bin_9_metaspades__86_3) or (bin_9_metaspades__86_2 and bin_9_metaspades__86_3) or (bin_9_metaspades__11_55 and bin_9_metaspades__86_2 and bin_9_metaspades__9_13) | -
Glycerol transport via channel (periplasm) | Glycerol [cytosol] <=> Glycerol [periplasm] | several | - | none (spontaneous) | -
Guanine transport in via proton symport (periplasm) | Guanine [periplasm] + H+ [periplasm] => Guanine [cytosol] + H+ [cytosol] | several | - | bin_9_metaspades__19_1 | -
H2O transport via diffusion (periplasm) | H2O [periplasm] <=> H2O [cytosol] | several | - | none (spontaneous) | -
L-histidine transport via ABC system (periplasm) | ATP [cytosol] + H2O [cytosol] + L-Histidine [periplasm] => ADP [cytosol] + H+ [cytosol] + L-Histidine [cytosol] + Phosphate [cytosol] | several | 3.6.3.21 | bin_9_metaspades__10_20 or bin_9_metaspades__6_26 or (bin_9_metaspades__6_26 and bin_9_metaspades__8_14) | -
L-histidine reversible transport via proton symport (periplasm) | H+ [periplasm] + L-Histidine [periplasm] <=> H+ [cytosol] + L-Histidine [cytosol] | several | - | - | -
Hypoxanthine transport in via proton symport (periplasm) | H+ [periplasm] + Hypoxanthine [periplasm] => H+ [cytosol] + Hypoxanthine [cytosol] | several | - | bin_9_metaspades__19_1 | -
Hypoxanthine transport (periplasm) | Hypoxanthine [periplasm] <=> Hypoxanthine [cytosol] | several | - | - | -
L-idonate transport via proton symport, reversible (periplasm) | H+ [periplasm] + L-Idonate [periplasm] <=> H+ [cytosol] + L-Idonate [cytosol] | several | 3.6.3 | bin_9_metaspades__2_5 | -
L-isoleucine transport via ABC system (periplasm) | ATP [cytosol] + H2O [cytosol] + L-Isoleucine [periplasm] => ADP [cytosol] + H+ [cytosol] + L-Isoleucine [cytosol] + Phosphate [cytosol] | several | - | bin_9_metaspades__10_20 or (bin_9_metaspades__20_27 and bin_9_metaspades__39_5) or (bin_9_metaspades__20_28 and bin_9_metaspades__20_29) or (bin_9_metaspades__20_27 and bin_9_metaspades__39_5 and bin_9_metaspades__39_7) or (bin_9_metaspades__13_2 and bin_9_metaspades__20_27 and bin_9_metaspades__20_29 and bin_9_metaspades__39_5) or (bin_9_metaspades__20_27 and bin_9_metaspades__20_30 and bin_9_metaspades__39_5 and bin_9_metaspades__39_6) | -
L-isoleucine reversible transport via proton symport (periplasm) | H+ [periplasm] + L-Isoleucine [periplasm] <=> H+ [cytosol] + L-Isoleucine [cytosol] | several | - | - | -
L-leucine transport via ABC system (periplasm) | ATP [cytosol] + H2O [cytosol] + L-Leucine [periplasm] => ADP [cytosol] + H+ [cytosol] + L-Leucine [cytosol] + Phosphate [cytosol] | several | - | bin_9_metaspades__10_20 or (bin_9_metaspades__20_27 and bin_9_metaspades__39_5) or (bin_9_metaspades__20_28 and bin_9_metaspades__20_29) or (bin_9_metaspades__20_27 and bin_9_metaspades__39_5 and bin_9_metaspades__39_7) or (bin_9_metaspades__13_2 and bin_9_metaspades__20_27 and bin_9_metaspades__20_29 and bin_9_metaspades__39_5) or (bin_9_metaspades__20_27 and bin_9_metaspades__20_30 and bin_9_metaspades__39_5 and bin_9_metaspades__39_6) | -
L-lysine transport via ABC system (periplasm) | ATP [cytosol] + H2O [cytosol] + L-Lysine [periplasm] => ADP [cytosol] + H+ [cytosol] + L-Lysine [cytosol] + Phosphate [cytosol] | several | 3.6.3.21 | bin_9_metaspades__10_20 or bin_9_metaspades__6_26 or (bin_9_metaspades__6_26 and bin_9_metaspades__8_14) | -
Maltose transport via ABC system (periplasm) | ATP [cytosol] + H2O [cytosol] + Maltose [periplasm] => ADP [cytosol] + H+ [cytosol] + Maltose [cytosol] + Phosphate [cytosol] | several | 3.6.3.19 | bin_9_metaspades__22_16 or (bin_9_metaspades__15_10 and bin_9_metaspades__15_11 and bin_9_metaspades__22_16) | -
Maltohexaose transport via ABC system (periplasm) | ATP [cytosol] + H2O [cytosol] + Maltohexaose [periplasm] => ADP [cytosol] + H+ [cytosol] + Maltohexaose [cytosol] + Phosphate [cytosol] | several | - | bin_9_metaspades__22_16 or (bin_9_metaspades__15_10 and bin_9_metaspades__15_11 and bin_9_metaspades__22_16) | -
Maltopentaose transport via ABC system (periplasm) | ATP [cytosol] + H2O [cytosol] + Maltopentaose [periplasm] => ADP [cytosol] + H+ [cytosol] + Maltopentaose [cytosol] + Phosphate [cytosol] | several | - | bin_9_metaspades__22_16 or (bin_9_metaspades__15_10 and bin_9_metaspades__15_11 and bin_9_metaspades__22_16) | -
Maltotriose transport via ABC system (periplasm) | ATP [cytosol] + H2O [cytosol] + Maltotriose [periplasm] => ADP [cytosol] + H+ [cytosol] + Maltotriose [cytosol] + Phosphate [cytosol] | several | 3.6.3 | bin_9_metaspades__22_16 or (bin_9_metaspades__15_10 and bin_9_metaspades__15_11 and bin_9_metaspades__22_16) | -
Maltotetraose transport via ABC system (periplasm) | ATP [cytosol] + H2O [cytosol] + Maltotetraose [periplasm] => ADP [cytosol] + H+ [cytosol] + Maltotetraose [cytosol] + Phosphate [cytosol] | several | 3.6.3 | bin_9_metaspades__22_16 or (bin_9_metaspades__15_10 and bin_9_metaspades__15_11 and bin_9_metaspades__22_16) | -
Melibiose transport in via symport (periplasm) | H+ [periplasm] + Melibiose [periplasm] => H+ [cytosol] + Melibiose [cytosol] | several | - | bin_9_metaspades__2_64 | -
Manganese (Mn+2) transport in via proton symport (periplasm) | H+ [periplasm] + Mn2+ [periplasm] => H+ [cytosol] + Mn2+ [cytosol] | several | - | bin_9_metaspades__12_30 | -
Nickel transport out via antiport (periplasm) | Nickel [cytosol] + H+ [periplasm] + Potassium [periplasm] => H+ [cytosol] + Potassium [cytosol] + Nickel [periplasm] | several | - | bin_9_metaspades__21_22 or (bin_9_metaspades__27_23 and bin_9_metaspades__27_3) or (bin_9_metaspades__21_22 and bin_9_metaspades__27_23 and bin_9_metaspades__27_3) | -
Ornithine transport via ABC system (periplasm) | ATP [cytosol] + H2O [cytosol] + Ornithine [periplasm] => ADP [cytosol] + H+ [cytosol] + Ornithine [cytosol] + Phosphate [cytosol] | several | 3.6.3.21 | bin_9_metaspades__6_26 | -
Phosphatidate transport via ABC system (n-C12:0, periplasm) | ATP [cytosol] + H2O [cytosol] + 1,2-didodecanoyl-sn-glycerol 3-phosphate [cytosol] => ADP [cytosol] + H+ [cytosol] + Phosphate [cytosol] + 1,2-didodecanoyl-sn-glycerol 3-phosphate [periplasm] | several | - | bin_9_metaspades__16_7 or bin_9_metaspades__57_2 | -
Phosphatidate transport via ABC system (n-C14:0, periplasm) | ATP [cytosol] + H2O [cytosol] + 1,2-ditetradecanoyl-sn-glycerol 3-phosphate [cytosol] => ADP [cytosol] + H+ [cytosol] + Phosphate [cytosol] + 1,2-ditetradecanoyl-sn-glycerol 3-phosphate [periplasm] | several | - | bin_9_metaspades__16_7 or bin_9_metaspades__57_2 | -
Phosphatidate transport via ABC system (n-C14:1, periplasm) | ATP [cytosol] + H2O [cytosol] + 1,2-ditetradec-7-enoyl-sn-glycerol 3-phosphate [cytosol] => ADP [cytosol] + H+ [cytosol] + Phosphate [cytosol] + 1,2-ditetradec-7-enoyl-sn-glycerol 3-phosphate [periplasm] | several | - | bin_9_metaspades__16_7 or bin_9_metaspades__57_2 | -
Phosphatidate transport via ABC system (n-C16:0, periplasm) | ATP [cytosol] + H2O [cytosol] + 1,2-dihexadecanoyl-sn-glycerol 3-phosphate [cytosol] => ADP [cytosol] + H+ [cytosol] + Phosphate [cytosol] + 1,2-dihexadecanoyl-sn-glycerol 3-phosphate [periplasm] | several | - | bin_9_metaspades__16_7 or bin_9_metaspades__57_2 | -
Phosphatidate transport via ABC system (n-C16:1, periplasm) | ATP [cytosol] + H2O [cytosol] + 1,2-dihexadec-9-enoyl-sn-glycerol 3-phosphate [cytosol] => ADP [cytosol] + H+ [cytosol] + Phosphate [cytosol] + 1,2-dihexadec-9-enoyl-sn-glycerol 3-phosphate [periplasm] | several | - | bin_9_metaspades__16_7 or bin_9_metaspades__57_2 | -
Phosphatidate transport via ABC system (n-C18:0, periplasm) | ATP [cytosol] + H2O [cytosol] + 1,2-dioctadecanoyl-sn-glycerol 3-phosphate [cytosol] => ADP [cytosol] + H+ [cytosol] + Phosphate [cytosol] + 1,2-dioctadecanoyl-sn-glycerol 3-phosphate [periplasm] | several | - | bin_9_metaspades__16_7 or bin_9_metaspades__57_2 | -
Phosphatidate transport via ABC system (n-C18:1, periplasm) | ATP [cytosol] + H2O [cytosol] + 1,2-dioctadec-11-enoyl-sn-glycerol 3-phosphate [cytosol] => ADP [cytosol] + H+ [cytosol] + Phosphate [cytosol] + 1,2-dioctadec-11-enoyl-sn-glycerol 3-phosphate [periplasm] | several | - | bin_9_metaspades__16_7 or bin_9_metaspades__57_2 | -
Phosphatidylethanolamine transport via ABC system (n-C12:0, periplasm) | ATP [cytosol] + H2O [cytosol] + Phosphatidylethanolamine (didodecanoyl, n-C12:0) [cytosol] => ADP [cytosol] + H+ [cytosol] + Phosphate [cytosol] + Phosphatidylethanolamine (didodecanoyl, n-C12:0) [periplasm] | several | - | bin_9_metaspades__13_6 or bin_9_metaspades__16_7 or bin_9_metaspades__57_2 | -
Phosphatidylethanolamine transport via ABC system (n-C14:0, periplasm) | ATP [cytosol] + H2O [cytosol] + Phosphatidylethanolamine (ditetradecanoyl, n-C14:0) [cytosol] => ADP [cytosol] + H+ [cytosol] + Phosphate [cytosol] + Phosphatidylethanolamine (ditetradecanoyl, n-C14:0) [periplasm] | several | - | bin_9_metaspades__16_7 or bin_9_metaspades__57_2 | -
Phosphatidylethanolamine transport via ABC system (n-C14:1, periplasm) | ATP [cytosol] + H2O [cytosol] + Phosphatidylethanolamine (ditetradec-7-enoyl, n-C14:1) [cytosol] => ADP [cytosol] + H+ [cytosol] + Phosphate [cytosol] + Phosphatidylethanolamine (ditetradec-7-enoyl, n-C14:1) [periplasm] | several | - | bin_9_metaspades__16_7 or bin_9_metaspades__57_2 | -
Phosphatidylethanolamine transport via ABC system (n-C16:0, periplasm) | ATP [cytosol] + H2O [cytosol] + Phosphatidylethanolamine (dihexadecanoyl, n-C16:0) [cytosol] => ADP [cytosol] + H+ [cytosol] + Phosphate [cytosol] + Phosphatidylethanolamine (dihexadecanoyl, n-C16:0) [periplasm] | several | - | bin_9_metaspades__13_6 or bin_9_metaspades__16_7 or bin_9_metaspades__57_2 | -
Phosphatidylethanolamine transport via ABC system (n-C18:0, periplasm) | ATP [cytosol] + H2O [cytosol] + Phosphatidylethanolamine (dioctadecanoyl, n-C18:0) [cytosol] => ADP [cytosol] + H+ [cytosol] + Phosphate [cytosol] + Phosphatidylethanolamine (dioctadecanoyl, n-C18:0) [periplasm] | several | - | bin_9_metaspades__13_6 or bin_9_metaspades__16_7 or bin_9_metaspades__57_2 | -
Phosphatidylethanolamine transport via ABC system (n-C18:1, periplasm) | ATP [cytosol] + H2O [cytosol] + Phosphatidylethanolamine (dioctadec-11-enoyl, n-C18:1) [cytosol] => ADP [cytosol] + H+ [cytosol] + Phosphate [cytosol] + Phosphatidylethanolamine (dioctadec-11-enoyl, n-C18:1) [periplasm] | several | - | bin_9_metaspades__13_6 or bin_9_metaspades__16_7 or bin_9_metaspades__57_2 | -
Phosphatidylglycerol transport via ABC system (n-C12:0, periplasm) | ATP [cytosol] + H2O [cytosol] + Phosphatidylglycerol (didodecanoyl, n-C12:0) [cytosol] => ADP [cytosol] + H+ [cytosol] + Phosphate [cytosol] + Phosphatidylglycerol (didodecanoyl, n-C12:0) [periplasm] | several | - | bin_9_metaspades__16_7 or bin_9_metaspades__57_2 | -
Phosphatidylglycerol transport via ABC system (n-C14:0, periplasm) | ATP [cytosol] + H2O [cytosol] + Phosphatidylglycerol (ditetradecanoyl, n-C14:0) [cytosol] => ADP [cytosol] + H+ [cytosol] + Phosphate [cytosol] + Phosphatidylglycerol (ditetradecanoyl, n-C14:0) [periplasm] | several | - | bin_9_metaspades__16_7 or bin_9_metaspades__57_2 | -
Phosphatidylglycerol transport via ABC system (n-C16:0, periplasm) | ATP [cytosol] + H2O [cytosol] + Phosphatidylglycerol (dihexadecanoyl, n-C16:0) [cytosol] => ADP [cytosol] + H+ [cytosol] + Phosphate [cytosol] + Phosphatidylglycerol (dihexadecanoyl, n-C16:0) [periplasm] | several | - | bin_9_metaspades__16_7 or bin_9_metaspades__57_2 | -
Phosphatidylglycerol transport via ABC system (n-C16:1, periplasm) | ATP [cytosol] + H2O [cytosol] + Phosphatidylglycerol (dihexadec-9-enoyl, n-C16:1) [cytosol] => ADP [cytosol] + H+ [cytosol] + Phosphate [cytosol] + Phosphatidylglycerol (dihexadec-9-enoyl, n-C16:1) [periplasm] | several | - | bin_9_metaspades__16_7 or bin_9_metaspades__57_2 | -
Phosphatidylglycerol transport via ABC system (n-C18:0, periplasm) | ATP [cytosol] + H2O [cytosol] + Phosphatidylglycerol (dioctadecanoyl, n-C18:0) [cytosol] => ADP [cytosol] + H+ [cytosol] + Phosphate [cytosol] + Phosphatidylglycerol (dioctadecanoyl, n-C18:0) [periplasm] | several | - | bin_9_metaspades__16_7 or bin_9_metaspades__57_2 | -
Phosphatidylglycerol transport via ABC system (n-C18:1, periplasm) | ATP [cytosol] + H2O [cytosol] + Phosphatidylglycerol (dioctadec-11-enoyl, n-C18:1) [cytosol] => ADP [cytosol] + H+ [cytosol] + Phosphate [cytosol] + Phosphatidylglycerol (dioctadec-11-enoyl, n-C18:1) [periplasm] | several | - | bin_9_metaspades__16_7 or bin_9_metaspades__57_2 | -
Phosphatidylglycerophosphate transport via ABC system (n-C12:0, periplasm) | ATP [cytosol] + H2O [cytosol] + Phosphatidylglycerophosphate (didodecanoyl, n-C12:0) [cytosol] => ADP [cytosol] + H+ [cytosol] + Phosphate [cytosol] + Phosphatidylglycerophosphate (didodecanoyl, n-C12:0) [periplasm] | several | - | bin_9_metaspades__13_6 or bin_9_metaspades__16_7 or bin_9_metaspades__57_2 | -
Phosphatidylglycerophosphate transport via ABC system (n-C14:0, periplasm) | ATP [cytosol] + H2O [cytosol] + Phosphatidylglycerophosphate (ditetradecanoyl, n-C14:0) [cytosol] => ADP [cytosol] + H+ [cytosol] + Phosphate [cytosol] + Phosphatidylglycerophosphate (ditetradecanoyl, n-C14:0) [periplasm] | several | - | bin_9_metaspades__16_7 or bin_9_metaspades__57_2 | -
Phosphatidylglycerophosphate transport via ABC system (n-C16:0, periplasm) | ATP [cytosol] + H2O [cytosol] + Phosphatidylglycerophosphate (dihexadecanoyl, n-C16:0) [cytosol] => ADP [cytosol] + H+ [cytosol] + Phosphate [cytosol] + Phosphatidylglycerophosphate (dihexadecanoyl, n-C16:0) [periplasm] | several | - | bin_9_metaspades__13_6 or bin_9_metaspades__16_7 or bin_9_metaspades__57_2 | -
Phosphatidylglycerophosphate transport via ABC system (n-C16:1, periplasm) | ATP [cytosol] + H2O [cytosol] + Phosphatidylglycerophosphate (dihexadec-9-enoyl, n-C16:1) [cytosol] => ADP [cytosol] + H+ [cytosol] + Phosphate [cytosol] + Phosphatidylglycerophosphate (dihexadec-9-enoyl, n-C16:1) [periplasm] | several | - | bin_9_metaspades__13_6 or bin_9_metaspades__16_7 or bin_9_metaspades__57_2 | -
Phosphatidylglycerophosphate transport via ABC system (n-C18:0, periplasm) | ATP [cytosol] + H2O [cytosol] + Phosphatidylglycerophosphate (dioctadecanoyl, n-C18:0) [cytosol] => ADP [cytosol] + H+ [cytosol] + Phosphate [cytosol] + Phosphatidylglycerophosphate (dioctadecanoyl, n-C18:0) [periplasm] | several | - | bin_9_metaspades__13_6 or bin_9_metaspades__16_7 or bin_9_metaspades__57_2 | -
Phosphatidylglycerophosphate transport via ABC system (n-C18:1, periplasm) | ATP [cytosol] + H2O [cytosol] + Phosphatidylglycerophosphate (dioctadec-11-enoyl, n-C18:1) [cytosol] => ADP [cytosol] + H+ [cytosol] + Phosphate [cytosol] + Phosphatidylglycerophosphate (dioctadec-11-enoyl, n-C18:1) [periplasm] | several | - | bin_9_metaspades__13_6 or bin_9_metaspades__16_7 or bin_9_metaspades__57_2 | -
Protoheme transport via ABC system (periplasm) | ATP [cytosol] + H2O [cytosol] + Protoheme [cytosol] => ADP [cytosol] + H+ [cytosol] + Phosphate [cytosol] + Protoheme [periplasm] | several | 3.6.3.41 | bin_9_metaspades__5_35 and bin_9_metaspades__5_36 | -
Inorganic diphosphatase (one proton translocation) (periplasm) | H2O [cytosol] + Diphosphate [cytosol] => 2 Phosphate [cytosol] + H+ [periplasm] | several | 3.6.1.1 | bin_9_metaspades__33_18 | -
L-proline transport via ABC system (periplasm) | ATP [cytosol] + H2O [cytosol] + L-Proline [periplasm] => ADP [cytosol] + H+ [cytosol] + Phosphate [cytosol] + L-Proline [cytosol] | several | - | bin_9_metaspades__10_20 | -
L-proline reversible transport via proton symport (periplasm) | H+ [periplasm] + L-Proline [periplasm] <=> H+ [cytosol] + L-Proline [cytosol] | several | - | - | -
L-Prolinylglycine (Pro-Gly) transport via ABC system (periplasm) | ATP [cytosol] + H2O [cytosol] + L-Prolinylglycine [periplasm] => ADP [cytosol] + H+ [cytosol] + Phosphate [cytosol] + L-Prolinylglycine [cytosol] | several | - | (bin_9_metaspades__1_6 and bin_9_metaspades__33_5 and bin_9_metaspades__55_10 and bin_9_metaspades__55_11) or (bin_9_metaspades__20_13 and bin_9_metaspades__33_5 and bin_9_metaspades__55_10 and bin_9_metaspades__55_11) or (bin_9_metaspades__1_6 and bin_9_metaspades__33_5 and bin_9_metaspades__55_10 and bin_9_metaspades__55_11 and bin_9_metaspades__55_9) | -
Putrescine transport via ABC system (periplasm) | ATP [cytosol] + H2O [cytosol] + Putrescine [periplasm] => ADP [cytosol] + H+ [cytosol] + Phosphate [cytosol] + Putrescine [cytosol] | several | 3.6.3.31 | bin_9_metaspades__22_16 or bin_9_metaspades__48_5 or bin_9_metaspades__4_33 or bin_9_metaspades__8_52 or (bin_9_metaspades__8_52 and bin_9_metaspades__8_53 and bin_9_metaspades__8_54) or (bin_9_metaspades__48_5 and bin_9_metaspades__8_51 and bin_9_metaspades__8_52 and bin_9_metaspades__8_53) or (bin_9_metaspades__8_51 and bin_9_metaspades__8_52 and bin_9_metaspades__8_53 and bin_9_metaspades__8_54) | -
D-ribose transport via ABC system (periplasm) | ATP [cytosol] + H2O [cytosol] + D-Ribose [periplasm] => ADP [cytosol] + H+ [cytosol] + Phosphate [cytosol] + D-Ribose [cytosol] | several | 3.6.3.17 | bin_9_metaspades__10_36 or bin_9_metaspades__13_8 or bin_9_metaspades__3_13 or (bin_9_metaspades__10_36 and bin_9_metaspades__2_78) or (bin_9_metaspades__13_8 and bin_9_metaspades__94_2) or (bin_9_metaspades__3_11 and bin_9_metaspades__3_12) or (bin_9_metaspades__3_11 and bin_9_metaspades__3_13) or (bin_9_metaspades__3_12 and bin_9_metaspades__3_13) or (bin_9_metaspades__10_36 and bin_9_metaspades__10_37 and bin_9_metaspades__40_8) or (bin_9_metaspades__3_11 and bin_9_metaspades__3_12 and bin_9_metaspades__3_13) or (bin_9_metaspades__3_12 and bin_9_metaspades__3_13 and bin_9_metaspades__3_14) | -
Sulfite transport via ABC system (periplasm) | ATP [cytosol] + H2O [cytosol] + Sulfite [periplasm] => ADP [cytosol] + H+ [cytosol] + Phosphate [cytosol] + Sulfite [cytosol] | several | - | bin_9_metaspades__4_33 | -
Spermidine transport via ABC system (periplasm) | ATP [cytosol] + H2O [cytosol] + Spermidine [periplasm] => ADP [cytosol] + H+ [cytosol] + Phosphate [cytosol] + Spermidine [cytosol] | several | 3.6.3.31 | bin_9_metaspades__22_16 or bin_9_metaspades__48_5 or bin_9_metaspades__4_33 or (bin_9_metaspades__8_52 and bin_9_metaspades__8_53 and bin_9_metaspades__8_54) or (bin_9_metaspades__48_5 and bin_9_metaspades__8_51 and bin_9_metaspades__8_52 and bin_9_metaspades__8_53) or (bin_9_metaspades__8_51 and bin_9_metaspades__8_52 and bin_9_metaspades__8_53 and bin_9_metaspades__8_54) | -
L-threonine transport via ABC system (periplasm) | ATP [cytosol] + H2O [cytosol] + L-Threonine [periplasm] => ADP [cytosol] + H+ [cytosol] + Phosphate [cytosol] + L-Threonine [cytosol] | several | - | (bin_9_metaspades__20_27 and bin_9_metaspades__39_5) or (bin_9_metaspades__20_27 and bin_9_metaspades__39_5 and bin_9_metaspades__39_7) or (bin_9_metaspades__20_27 and bin_9_metaspades__20_30 and bin_9_metaspades__39_5 and bin_9_metaspades__39_6) | -
L-threonine reversible transport via proton symport (periplasm) | H+ [periplasm] + L-Threonine [periplasm] <=> H+ [cytosol] + L-Threonine [cytosol] | several | - | - | -
Uracil transport in via proton symport (periplasm) | H+ [periplasm] + Uracil [periplasm] => H+ [cytosol] + Uracil [cytosol] | several | - | bin_9_metaspades__17_16 | -
L-valine transport via ABC system (periplasm) | ATP [cytosol] + H2O [cytosol] + L-Valine [periplasm] => ADP [cytosol] + H+ [cytosol] + Phosphate [cytosol] + L-Valine [cytosol] | several | - | bin_9_metaspades__10_20 or (bin_9_metaspades__20_27 and bin_9_metaspades__39_5) or (bin_9_metaspades__20_28 and bin_9_metaspades__20_29) or (bin_9_metaspades__20_27 and bin_9_metaspades__39_5 and bin_9_metaspades__39_7) or (bin_9_metaspades__13_2 and bin_9_metaspades__20_27 and bin_9_metaspades__20_29 and bin_9_metaspades__39_5) or (bin_9_metaspades__20_27 and bin_9_metaspades__20_30 and bin_9_metaspades__39_5 and bin_9_metaspades__39_6) | -
L-valine reversible transport via proton symport (periplasm) | H+ [periplasm] + L-Valine [periplasm] <=> H+ [cytosol] + L-Valine [cytosol] | several | - | - | -
L-xylulose transport in via proton symport (periplasm) | H+ [periplasm] + L-Xylulose [periplasm] => H+ [cytosol] + L-Xylulose [cytosol] | several | - | - | -
Zinc transport out via antiport (periplasm) | Zinc [cytosol] + H+ [periplasm] + Potassium [periplasm] => H+ [cytosol] + Potassium [cytosol] + Zinc [periplasm] | several | - | bin_9_metaspades__21_22 or (bin_9_metaspades__27_23 and bin_9_metaspades__27_3) or (bin_9_metaspades__21_22 and bin_9_metaspades__27_23 and bin_9_metaspades__27_3) | -
Chromate transport via ABC system (periplasm) | ATP [cytosol] + H2O [cytosol] + Chromate [periplasm] => ADP [cytosol] + H+ [cytosol] + Phosphate [cytosol] + Chromate [cytosol] | several | - | bin_9_metaspades__4_33 | -
Chromate transport out via proton antiport (cytoplasm to periplasm) | H+ [periplasm] + Chromate [cytosol] => H+ [cytosol] + Chromate [periplasm] | several | - | bin_9_metaspades__1_102 | -
L-cysteine uptake via ABC system (periplasm) | ATP [cytosol] + H2O [cytosol] + L-Cysteine [periplasm] => ADP [cytosol] + L-Cysteine [cytosol] + H+ [cytosol] + Phosphate [cytosol] | several | 3.6.3.21 | bin_9_metaspades__6_26 and bin_9_metaspades__8_14 | -
L-cysteine export via facilitated transport | L-Cysteine [cytosol] => L-Cysteine [periplasm] | several | - | bin_9_metaspades__2_81 | -
D-arabinose transport via ABC system (periplasm) | ATP [cytosol] + H2O [cytosol] + D Arabinose [periplasm] => ADP [cytosol] + H+ [cytosol] + Phosphate [cytosol] + D Arabinose [cytosol] | several | - | bin_9_metaspades__13_9 | -
D-arabinose transport via proton antiport (periplasm) | H+ [periplasm] + D Arabinose [cytosol] => H+ [cytosol] + D Arabinose [periplasm] | several | - | bin_9_metaspades__72_7 | -
Iron (II) transport via ABC system (GTP) (periplasm) | GTP [cytosol] + H2O [cytosol] + Fe2+ [periplasm] => Fe2+ [cytosol] + GDP [cytosol] + H+ [cytosol] + Phosphate [cytosol] | several | - | bin_9_metaspades__51_5 | -
Iron(II) transport out via antiport (periplasm) | Fe2+ [cytosol] + H+ [periplasm] + Potassium [periplasm] => H+ [cytosol] + Potassium [cytosol] + Fe2+ [periplasm] | several | - | bin_9_metaspades__21_22 or (bin_9_metaspades__27_23 and bin_9_metaspades__27_3) or (bin_9_metaspades__21_22 and bin_9_metaspades__27_23 and bin_9_metaspades__27_3) | -
Glutathione export via ABC system (cytoplasm to periplasm) | ATP [cytosol] + Reduced glutathione [cytosol] + H2O [cytosol] => ADP [cytosol] + H+ [cytosol] + Phosphate [cytosol] + Reduced glutathione [periplasm] | several | - | bin_9_metaspades__16_7 | -
Reduced glutathione via ABC system (periplasm) | ATP [cytosol] + H2O [cytosol] + Reduced glutathione [periplasm] => ADP [cytosol] + Reduced glutathione [cytosol] + H+ [cytosol] + Phosphate [cytosol] | several | - | (bin_9_metaspades__55_10 and bin_9_metaspades__55_11) or (bin_9_metaspades__55_10 and bin_9_metaspades__55_9) or (bin_9_metaspades__55_10 and bin_9_metaspades__55_11 and bin_9_metaspades__55_9) | -